A KEGG organism pathway
Organism: Streptococcus mutans GS-5 (serotype c) (Prokaryotes > Bacteria > Bacilli > Streptococcus)
Projected from a reference pathway through KEGG orthologs, so not all of it need apply to this organism.

[Genes]
  SMUGS5_00960: glycosyl transferase N-acetylglucosaminyltransferase RgpG [K02851; EC 2.7.8.33, 2.7.8.35]

This pathway is O-Antigen repeat unit biosynthesis - Streptococcus mutans GS-5 (serotype c).
KEGG pathway smut00542
Class: Metabolism > Glycan biosynthesis and metabolism
